Organism: Homo sapiens
Category: Metabolic

Description
A triglyceride (TG, triacylglycerol, TAG, or triacylglyceride) is an ester derived from glycerol and three fatty acids. Triglycerides are the main constituents of body fat in humans and other animals, as well as vegetable fat. They are also present in the blood to enable the bidirectional transference of adipose fat and blood glucose from the liver, and are a major component of human skin oils. (Wikipedia) De novo biosynthesis of triglycerides is also known as the phosphatidic acid pathway, and it is mainly associated with the liver and adipose tissue. All membrane-localized enzymes are coloured dark green in the image. First, dihydroxyacetone phosphate (or glycerone phosphate) from glycolysis is used by the cytosolic enzyme glycerol-3-phosphate dehydrogenase [NAD(+)] to synthesize sn-glycerol 3-phosphate. Second, the mitochondrial outer membrane enzyme glycerol-3-phosphate acyltransferase esterifies an acyl-group to the sn-1 position of sn-glycerol 3-phosphate to form 1-acyl-sn-glycerol 3-phosphate (lysophosphatidic acid or LPA). The next three steps are localized to the endoplasmic reticulum membrane. The enzyme 1-acyl-sn-glycerol-3-phosphate acyltransferase converts LPA into phosphatidic acid (1,2-diacyl-sn-glycerol 3-phosphate) by esterifying an acyl-group to the sn-2 position of the glycerol backbone. Next, magnesium-dependent phosphatidate phosphatase catalyzes the conversion of phosphatidic acid into diacylglycerol. Last, the enzyme diacylglycerol O-acyltransferase synthesizes triacylglycerol from diacylglycerol and a fatty acyl-CoA.

Reactions
1. NADH + Dihydroxyacetone phosphate + Hydrogen Ion => NAD + Glycerol 3-phosphate; catalyst: Glycerol-3-phosphate dehydrogenase [NAD(+)], cytoplasmic (GPD1)
2. Eicosanoyl-CoA + Glycerol 3-phosphate => Coenzyme A + LPA(20:0/0:0); catalyst: Glycerol-3-phosphate acyltransferase 1, mitochondrial (GPAM)
3. LPA(20:0/0:0) + Isododecanoyl-CoA => Coenzyme A + PA(20:0/i-12:0); catalyst: 1-acyl-sn-glycerol-3-phosphate acyltransferase alpha (AGPAT1)
4. Water + PA(20:0/i-12:0) => DG(20:0/i-12:0/0:0) + Phosphate; catalyst: Phosphatidate phosphatase LPIN1 (LPIN1)
5. DG(20:0/i-12:0/0:0) + Isopentadecanoyl-CoA => Coenzyme A + TG(20:0/i-12:0/i-15:0); catalyst: Diacylglycerol O-acyltransferase 1 (DGAT1)

Linked pathways
Glycolysis via Dihydroxyacetone phosphate

Proteins
Glycerol-3-phosphate acyltransferase 1, mitochondrial (GPAM, Q9HCL2); Glycerol-3-phosphate dehydrogenase [NAD(+)], cytoplasmic (GPD1, P21695); 1-acyl-sn-glycerol-3-phosphate acyltransferase alpha (AGPAT1, Q99943); Diacylglycerol O-acyltransferase 1 (DGAT1, O75907); Phosphatidate phosphatase LPIN1 (LPIN1, Q14693)

Metabolites
Coenzyme A; DG(20:0/i-12:0/0:0); Dihydroxyacetone phosphate; Eicosanoyl-CoA; Glycerol 3-phosphate; Hydrogen Ion; Isododecanoyl-CoA; Isopentadecanoyl-CoA; LPA(20:0/0:0); NAD; NADH; PA(20:0/i-12:0); Phosphate; TG(20:0/i-12:0/i-15:0); Water

References
PMID 18238778, PMID 21873652, PMID 16214399, PMID 8944226, PMID 24549054, PMID 7772607, PMID 14702039, PMID 17974005

Pathway: De Novo Triacylglycerol Biosynthesis TG(20:0/i-12:0/i-15:0) (SMP0034090, PW034992)